EMBL GEMs Pirellula staleyi DSM 6068: Folate biosynthesis
Organism: Pirellula staleyi DSM 6068
3 reactions and 2 genes.
The model file names no subsystems; reactions are grouped by the subsystem or pathway that their identifiers have in BiGG, VMH, KEGG or MetaCyc, so a group may be only a fragment of its pathway.

1. Dihydroneopterin aldolase (DHNPA_1)
   Dihydroneopterin -> Glycolaldehyde + 2 Amino 4 hydroxy 6 hydroxymethyl 7 8 dihydropteridine  (cytosol)

2. Dihydropteroate synthase (DHPS)
   4-Aminobenzoate + 2 Amino 4 hydroxy 6 hydroxymethyl 7 8 dihydropteridine -> Dihydropteroate + H2O  (cytosol)
   Genes: WP_012911565.1

3. PABB, EC 2.6.1.85
   Chorismate + Ammonium -> 4-amino-4-deoxychorismate + H2O  (cytosol)
   Genes: WP_012911564.1

Genes: WP_012911565.1, WP_012911564.1